trans, trans-farnesyl diphosphate biosynthesis in Lactiplantibacillus plantarum WCFS1
Subsystem of LPL_RA9 (Devlin-Moyer/macaw), a genome-scale metabolic model of Lactiplantibacillus plantarum WCFS1. It holds 3 reactions and 2 genes.

reaction | equation | compartment | EC | gene rule | PMID
isopentenyl pyrophosphate isomerase;isopentenyl diphosphate isomerase;IPP isomerase;isopentenyl-diphosphate delta-isomerase;isopentenyl-diphosphate Delta-isomerase | isopentenyl diphosphate ⇌ dimethylallyl diphosphate | system | 5.3.3.2 | lp_1732 | -
dimethylallyltranstransferase;geranyl diphosphate synthase;geranylpyrophosphate synthase;geranyl pyrophosphate synthase;dimethylallyltransferase | dimethylallyl diphosphate + isopentenyl diphosphate ⇌ geranyl diphosphate + diphosphate | system | 2.5.1.1 | lp_1602 | -
omega,E,E-farnesyl diphosphate synthase;farnesyl pyrophosphate synthase | isopentenyl diphosphate + geranyl diphosphate → (2E,6E)-farnesyl diphosphate + diphosphate | system | 2.5.1.10 | lp_1602 | -

Genes: lp_1732, lp_1602